A KEGG organism pathway
Organism: Amycolatopsis sp. FBCC-B4732 (Prokaryotes > Bacteria > Actinomycetota > Amycolatopsis)
Derived from the reference map by orthology, which does not show that the pathway is active here.
Only part of this genome's gene assignments is listed here.

[Reactions]
Succinate + Quinone => Fumarate + Hydroquinone. Quinone + Succinate <=> Hydroquinone + Fumarate (R02164, EC 1.3.5.1). Catalysed by succinate dehydrogenase flavoprotein subunit: MUY14_19435, MUY14_24680, sdhA (MUY14_32550); succinate dehydrogenase iron-sulfur subunit: MUY14_19430, MUY14_24675, MUY14_32555; succinate dehydrogenase cytochrome b subunit: MUY14_19440, sdhC (MUY14_32540); succinate dehydrogenase membrane anchor subunit: MUY14_32545.
Ubiquinone + NADH + H+ => Ubiquinol + NAD+. Ubiquinone + NADH + H+ + 4 H+ <=> Ubiquinol + NAD+ + 4 H+ (R11945, EC 7.1.1.2). Catalysed by NADH-quinone oxidoreductase subunit D: MUY14_33975; NADH-quinone oxidoreductase subunit E: nuoE (MUY14_33970); NADH-quinone oxidoreductase subunit H: nuoH (MUY14_33955); NADH-quinone oxidoreductase subunit I: nuoI (MUY14_33950); NADH-quinone oxidoreductase subunit K: nuoK (MUY14_33940); NADH-quinone oxidoreductase subunit L: nuoL (MUY14_33935); NADH-quinone oxidoreductase subunit N: nuoN (MUY14_33925).

[Other genes on the map]
cydB (MUY14_08445): cytochrome bd ubiquinol oxidase subunit II [K00426; EC 7.1.1.7]
cydB (MUY14_35830): cytochrome bd ubiquinol oxidase subunit II [K00426; EC 7.1.1.7]
MUY14_27815: RNA degradosome polyphosphate kinase [K00937; EC 2.7.4.1]
atpB (MUY14_45290): F-type H+-transporting ATPase subunit a [K02108]
atpA (MUY14_45310): F-type H+/Na+-transporting ATPase subunit alpha [K02111; EC 7.1.2.2, 7.2.2.1]
atpD (MUY14_45320): F-type H+/Na+-transporting ATPase subunit beta [K02112; EC 7.1.2.2, 7.2.2.1]
MUY14_22175: heme o synthase [K02257; EC 2.5.1.141]
ctaD (MUY14_08420): cytochrome c oxidase subunit I [K02274; EC 7.1.1.9]
ctaD (MUY14_45570): cytochrome c oxidase subunit I [K02274; EC 7.1.1.9]
coxB (MUY14_25500): cytochrome c oxidase subunit II [K02275; EC 7.1.1.9]
MUY14_25455: ubiquinol-cytochrome c reductase iron-sulfur subunit [K03890; EC 7.1.1.8]
ppk2 (MUY14_08330): polyphosphate kinase [K22468; EC 2.7.4.34]

The pathway described above: Oxidative phosphorylation - Amycolatopsis sp. FBCC-B4732
KEGG pathway aprt00190
Class: Metabolism > Energy metabolism

[Modules complete in this genome]
NADH:quinone oxidoreductase, prokaryotes (M00144)
Succinate dehydrogenase, prokaryotes (M00149)
Cytochrome bc1 complex respiratory unit (M00151)
Cytochrome c oxidase, prokaryotes (M00155)
F-type ATPase, prokaryotes and chloroplasts (M00157)
